NAD metabolism in Escherichia coli 88 1042
Subsystem of AGORA2 Escherichia coli 88 1042, a genome-scale metabolic model of Escherichia coli 88 1042, version 2.01. It holds 20 reactions and 26 genes.

1. L-aspartate oxidase, EC 1.4.3.16
   L-aspartate + Water + O2 -> Hydrogen peroxide + Ammonium + Oxaloacetate  (cytosol)
   Genes: EC881042_RS08630 or WP_001094279.1
   MetaNetX MNXR81763

2. L-aspartate oxidase, EC 1.4.3.16
   L-aspartate + Fumarate -> proton + Iminoaspartate + Succinate  (cytosol)

3. quinolinate synthase, EC 4.1.99.-
   Dihydroxyacetone phosphate + Iminoaspartate -> 2 Water + hydrogenphosphate + quinolinate(2-)  (cytosol)
   Genes: 1005398.3.945.peg
   MetaNetX MNXR84092

4. Nicotinate-Nucleotide Diphosphorylase (Carboxylating), EC 2.4.2.19
   2 proton + 5-Phospho-alpha-D-ribose 1-diphosphate + quinolinate(2-) -> Carbon dioxide + Nicotinate D-ribonucleotide + Diphosphate  (cytosol)
   Genes: 1005398.3.247.peg
   Rhea 12736; KEGG R03348; MetaNetX MNXR101980

5. Nicotinate-Nucleotide Adenylyltransferase, EC 2.7.7.1, 2.7.7.18
   ATP + proton + Nicotinate D-ribonucleotide -> Deamino-NAD+ + Diphosphate  (cytosol)
   Genes: 1005398.3.836.peg
   Rhea 22863; KEGG R03005; MetaNetX MNXR101978

6. NAD synthase (nh3), EC 6.3.1.5, 6.3.5.1
   ATP + Deamino-NAD+ + Ammonium -> AMP + proton + Nicotinamide adenine dinucleotide + Diphosphate  (cytosol)
   Genes: 1005398.3.2359.peg
   Rhea 21191; KEGG R00189; MetaNetX MNXR101897

7. NAD Synthase (Glutamine-Hydrolysing), EC 6.3.5.1
   ATP + Deamino-NAD+ + L-glutamine + Water -> AMP + L-glutamate + proton + Nicotinamide adenine dinucleotide + Diphosphate  (cytosol)
   Genes: WP_000970087.1
   Rhea 24387; KEGG R00257; MetaNetX MNXR97678

8. Nicotinate-nucleotide dimethylbenzimidazole phosphoribosyltransferase, EC 2.4.2.21
   5,6-Dimethylbenzimidazole + Nicotinate D-ribonucleotide -> N1-(5-Phospho-alpha-D-ribosyl)-5,6-dimethylbenzimidazole + proton + Nicotinate  (cytosol)
   Genes: EC881042_RS11765 or WP_001193830.1
   MetaNetX MNXR3837

9. NAPRTase, EC 2.4.2.11
   proton + Nicotinate + 5-Phospho-alpha-D-ribose 1-diphosphate -> Nicotinate D-ribonucleotide + Diphosphate  (cytosol)
   Genes: EC881042_RS19075 or WP_001301736.1
   MetaNetX MNXR101910

10. Nicotinate D-Ribonucleotide Phosphohydrolase, EC 3.1.3.-, 3.1.3.5
   Water + Nicotinate D-ribonucleotide -> Nicotinate D-ribonucleoside + hydrogenphosphate  (cytosol)
   Genes: EC881042_RS21510
   Rhea 30938; KEGG R03346; MetaNetX MNXR102027

11. nucleotide phosphatase, EC 2.4.2.1
   proton + Nicotinate + alpha-D-Ribose 1-phosphate <-> Nicotinate D-ribonucleoside + hydrogenphosphate  (cytosol)
   Genes: EC881042_RS24145 or WP_000224877.1
   MetaNetX MNXR3856

12. L-aspartate oxidase, EC 1.4.3.16
   L-aspartate + O2 -> Hydrogen peroxide + proton + Iminoaspartate  (cytosol)
   Genes: 1005398.3.3371.peg
   MetaNetX MNXR81767

13. NAD Kinase, EC 2.7.1.23
   ATP + Nicotinamide adenine dinucleotide -> ADP + proton + Nicotinamide adenine dinucleotide phosphate  (cytosol)
   Genes: EC881042_RS08460
   Rhea 18632; KEGG R00104; MetaNetX MNXR101882

14. NAD kinase (dTTP), EC 2.7.1.23
   dTTP + Nicotinamide adenine dinucleotide -> dTDP + proton + Nicotinamide adenine dinucleotide phosphate  (cytosol)
   Genes: EC881042_RS08460
   MetaNetX MNXR94325

15. NADP phosphatase, EC 3.1.3.-, 3.1.3.1, 3.1.3.2
   Water + Nicotinamide adenine dinucleotide phosphate -> Nicotinamide adenine dinucleotide + hydrogenphosphate  (cytosol)
   Genes: WP_001302045.1

16. nicotinamide-nucleotide adenylyltransferase, EC 2.7.7.1, 2.7.7.18
   ATP + proton + NMN -> Nicotinamide adenine dinucleotide + Diphosphate  (cytosol)
   Genes: EC881042_RS24120 or EC881042_RS20745
   Rhea 21363; KEGG R00137; MetaNetX MNXR95841

17. NMN phosphatase, EC 3.1.3.2
   ADP + proton + NMN -> ATP + N-Ribosylnicotinamide  (cytosol)
   Genes: EC881042_RS24120 or EC881042_RS23940
   MetaNetX MNXR4644

18. Purine-Nucleoside Phosphorylase, EC 2.4.2.-, 2.4.2.1
   hydrogenphosphate + N-Ribosylnicotinamide <-> proton + Nicotinamide + alpha-D-Ribose 1-phosphate  (cytosol)
   Genes: EC881042_RS24145 or WP_000224877.1
   KEGG R02294; MetaNetX MNXR103048

19. nicotinamidase, EC 3.5.1.19
   Water + Nicotinamide -> Nicotinate + Ammonium  (cytosol)
   Genes: EC881042_RS13125
   MetaNetX MNXR83458

20. NAD(P) transhydrogenase (B-specific), EC 1.6.1.1
   Nicotinamide adenine dinucleotide + Nicotinamide adenine dinucleotide phosphate - reduced <-> Nicotinamide adenine dinucleotide - reduced + Nicotinamide adenine dinucleotide phosphate  (cytosol)
   Genes: (EC881042_RS01675 or WP_001120807.1) or EC881042_RS13945 or (EC881042_RS13950 or WP_000014036.1)
   MetaNetX MNXR3771

Genes: EC881042_RS08630, WP_001094279.1, 1005398.3.3371.peg, EC881042_RS08460, WP_001302045.1, 1005398.3.2359.peg, WP_000970087.1, EC881042_RS19075, WP_001301736.1, EC881042_RS24120, EC881042_RS20745, EC881042_RS23940, EC881042_RS13125, 1005398.3.836.peg, EC881042_RS11765, WP_001193830.1, 1005398.3.247.peg, EC881042_RS24145, WP_000224877.1, EC881042_RS21510, 1005398.3.945.peg, EC881042_RS01675, WP_001120807.1, EC881042_RS13945, EC881042_RS13950, WP_000014036.1